2-Oxocarboxylic acid metabolism - Niallia taxi
KEGG pathway ntx01210
Organism: Niallia taxi (Prokaryotes > Bacteria > Bacilli > Niallia)
Genes are placed on KEGG's reference pathway by orthology. The organism may not use every step.
Class: Pathway map

2-Oxocarboxylic acids, also called 2-oxo acids and alpha-keto acids, are the most elementary set of metabolites that includes pyruvate (2-oxopropanoate), 2-oxobutanoate, oxaloacetate (2-oxosuccinate) and 2-oxoglutarate. This diagram illustrates the architecture of chain extension and modification reaction modules for 2-oxocarboxylic acids. The chain extension module RM001 is a tricarboxylic pathway where acetyl-CoA derived carbon is used to extend the chain length by one. The chain modification modules RM002 (including RM032) and RM033, together with a reductive amination step (RC00006 or RC00036), generate basic and branched-chain amino acids, respectively. The modification module RM030 is used in the biosynthesis of glucosinolates, a class of plant secondary metabolites, for conversion to oxime followed by addition of thio-glucose moiety. Furthermore, the chain extension from 2-oxoadipate to 2-oxosuberate is followed by coenzyme B biosynthesis in methonogenic archaea.

Valine/isoleucine biosynthesis, pyruvate => valine / 2-oxobutanoate => isoleucine (module M00019, complete in this genome)
(1) Pyruvate => (S)-2-Acetolactate. (S)-2-Acetolactate + CO2 <=> 2 Pyruvate (R00226, EC 2.2.1.6). Catalysed by acetolactate synthase I/II/III large subunit: ilvB (NQZ71_07360), alsS (NQZ71_19780); acetolactate synthase I/III small subunit: ilvN (NQZ71_07365).
(2) (S)-2-Acetolactate <=> 3-Hydroxy-3-methyl-2-oxobutanoic acid (R05071, EC 1.1.1.86). Catalysed by ketol-acid reductoisomerase: ilvC (NQZ71_07370).
(3) 3-Hydroxy-3-methyl-2-oxobutanoic acid => (R)-2,3-Dihydroxy-3-methylbutanoate. (R)-2,3-Dihydroxy-3-methylbutanoate + NADP+ <=> 3-Hydroxy-3-methyl-2-oxobutanoic acid + NADPH + H+ (R04440, EC 1.1.1.86). Catalysed by ketol-acid reductoisomerase: ilvC.
* Alternative to steps 2-3: (S)-2-Acetolactate => (R)-2,3-Dihydroxy-3-methylbutanoate. (R)-2,3-Dihydroxy-3-methylbutanoate + NADP+ <=> (S)-2-Acetolactate + NADPH + H+ (R04439, EC 1.1.1.86). Catalysed by ketol-acid reductoisomerase: ilvC.
(4) (R)-2,3-Dihydroxy-3-methylbutanoate => 3-Methyl-2-oxobutanoic acid. (R)-2,3-Dihydroxy-3-methylbutanoate <=> 3-Methyl-2-oxobutanoic acid + H2O (R04441, EC 4.2.1.9). Catalysed by dihydroxy-acid dehydratase: ilvD (NQZ71_01005).
(5) 3-Methyl-2-oxobutanoic acid <=> L-Valine. L-Valine + 2-Oxoglutarate <=> 3-Methyl-2-oxobutanoic acid + L-Glutamate (R01214, EC 2.6.1.42). Catalysed by branched-chain amino acid aminotransferase: NQZ71_12405.
(6) New starting compound: 2-Oxobutanoate => (S)-2-Aceto-2-hydroxybutanoate. Pyruvate + 2-Oxobutanoate <=> (S)-2-Aceto-2-hydroxybutanoate + CO2 (R08648, EC 2.2.1.6). Catalysed by acetolactate synthase I/II/III large subunit: ilvB, alsS; acetolactate synthase I/III small subunit: ilvN.
(7) (S)-2-Aceto-2-hydroxybutanoate <=> (R)-3-Hydroxy-3-methyl-2-oxopentanoate (R05069, EC 1.1.1.86). Catalysed by ketol-acid reductoisomerase: ilvC.
(8) (R)-3-Hydroxy-3-methyl-2-oxopentanoate => (R)-2,3-Dihydroxy-3-methylpentanoate. (R)-2,3-Dihydroxy-3-methylpentanoate + NADP+ <=> (R)-3-Hydroxy-3-methyl-2-oxopentanoate + NADPH + H+ (R05068, EC 1.1.1.86). Catalysed by ketol-acid reductoisomerase: ilvC.
(9) (R)-2,3-Dihydroxy-3-methylpentanoate => (S)-3-Methyl-2-oxopentanoic acid. (R)-2,3-Dihydroxy-3-methylpentanoate <=> (S)-3-Methyl-2-oxopentanoic acid + H2O (R05070, EC 4.2.1.9). Catalysed by dihydroxy-acid dehydratase: ilvD.
(10) (S)-3-Methyl-2-oxopentanoic acid <=> L-Isoleucine. L-Isoleucine + 2-Oxoglutarate <=> (S)-3-Methyl-2-oxopentanoic acid + L-Glutamate (R02199, EC 2.6.1.42). Catalysed by branched-chain amino acid aminotransferase: NQZ71_12405.

Citrate cycle, first carbon oxidation, oxaloacetate => 2-oxoglutarate (module M00010, complete in this genome)
(1) Oxaloacetate + Acetyl-CoA => Citrate. Citrate + CoA <=> Acetyl-CoA + H2O + Oxaloacetate (R00351, EC 2.3.3.1, 2.3.3.5). Catalysed by citrate synthase: citZ (NQZ71_07040).
(2) Citrate => Isocitrate. Citrate <=> cis-Aconitate + H2O (R01325, EC 4.2.1.3). Catalysed by aconitate hydratase: acnA (NQZ71_12875). Then: Isocitrate <=> cis-Aconitate + H2O (R01900, EC 4.2.1.3). Catalysed by aconitate hydratase: acnA. Alternatively: Citrate <=> Isocitrate (R01324, EC 4.2.1.3). Catalysed by aconitate hydratase: acnA.
(3) Isocitrate => 2-Oxoglutarate. Isocitrate + NADP+ <=> Oxalosuccinate + NADPH + H+ (R01899, EC 1.1.1.42). Catalysed by isocitrate dehydrogenase: icd (NQZ71_07045). Then: Oxalosuccinate <=> 2-Oxoglutarate + CO2 (R00268, EC 1.1.1.42). Catalysed by isocitrate dehydrogenase: icd. Alternatively: Isocitrate + NADP+ <=> 2-Oxoglutarate + CO2 + NADPH + H+ (R00267, EC 1.1.1.42). Catalysed by isocitrate dehydrogenase: icd.

Ornithine biosynthesis, glutamate => ornithine (module M00028, complete in this genome)
(1) L-Glutamate => N-Acetyl-L-glutamate. Acetyl-CoA + L-Glutamate <=> CoA + N-Acetyl-L-glutamate (R00259, EC 2.3.1.1). Catalysed by glutamate N-acetyltransferase / amino-acid N-acetyltransferase: argJ (NQZ71_17490).
(2) N-Acetyl-L-glutamate => N-Acetyl-L-glutamate 5-phosphate. ATP + N-Acetyl-L-glutamate <=> ADP + N-Acetyl-L-glutamate 5-phosphate (R02649, EC 2.7.2.8). Catalysed by acetylglutamate kinase: argB (NQZ71_17485).
(3) N-Acetyl-L-glutamate 5-phosphate => N-Acetyl-L-glutamate 5-semialdehyde. N-Acetyl-L-glutamate 5-semialdehyde + Orthophosphate + NADP+ <=> N-Acetyl-L-glutamate 5-phosphate + NADPH + H+ (R03443, EC 1.2.1.38). Catalysed by N-acetyl-gamma-glutamyl-phosphate reductase: argC (NQZ71_17495).
(4) N-Acetyl-L-glutamate 5-semialdehyde => N-Acetylornithine. N-Acetylornithine + 2-Oxoglutarate <=> N-Acetyl-L-glutamate 5-semialdehyde + L-Glutamate (R02283, EC 2.6.1.11). Catalysed by acetylornithine/N-succinyldiaminopimelate aminotransferase: NQZ71_17480.
(5) N-Acetylornithine => L-Ornithine. N-Acetylornithine + L-Glutamate <=> L-Ornithine + N-Acetyl-L-glutamate (R02282, EC 2.3.1.35). Catalysed by glutamate N-acetyltransferase / amino-acid N-acetyltransferase: argJ.

Leucine biosynthesis, 2-oxoisovalerate => 2-oxoisocaproate (module M00432, complete in this genome)
(1) 3-Methyl-2-oxobutanoic acid + Acetyl-CoA => alpha-Isopropylmalate. alpha-Isopropylmalate + CoA <=> Acetyl-CoA + 3-Methyl-2-oxobutanoic acid + H2O (R01213, EC 2.3.3.13). Catalysed by 2-isopropylmalate synthase: NQZ71_23060, NQZ71_24035.
(2) alpha-Isopropylmalate => (2R,3S)-3-Isopropylmalate. alpha-Isopropylmalate <=> 2-Isopropylmaleate + H2O (R03968, EC 4.2.1.33). Catalysed by 3-isopropylmalate/(R)-2-methylmalate dehydratase large subunit: leuC (NQZ71_07380); 3-isopropylmalate/(R)-2-methylmalate dehydratase small subunit: leuD (NQZ71_07385). Then: (2R,3S)-3-Isopropylmalate <=> 2-Isopropylmaleate + H2O (R04001, EC 4.2.1.33). Catalysed by 3-isopropylmalate/(R)-2-methylmalate dehydratase large subunit: leuC; 3-isopropylmalate/(R)-2-methylmalate dehydratase small subunit: leuD.
(3) (2R,3S)-3-Isopropylmalate => 4-Methyl-2-oxopentanoate. (2R,3S)-3-Isopropylmalate + NAD+ <=> (2S)-2-Isopropyl-3-oxosuccinate + NADH + H+ (R04426, EC 1.1.1.85). Catalysed by 3-isopropylmalate dehydrogenase: leuB (NQZ71_07375), NQZ71_22665, NQZ71_22685. Then: 4-Methyl-2-oxopentanoate + CO2 <=> (2S)-2-Isopropyl-3-oxosuccinate (R01652). Non-enzymatic.

Isoleucine biosynthesis, pyruvate => 2-oxobutanoate (module M00535, partly present)
(1) Pyruvate => (R)-2-Methylmalate. Reaction R07399. No gene is listed for this step.
(2) (R)-2-Methylmalate => 2-Methylmaleate. (R)-2-Methylmalate <=> 2-Methylmaleate + H2O (R03896, EC 4.2.1.35). Catalysed by 3-isopropylmalate/(R)-2-methylmalate dehydratase large subunit: leuC; 3-isopropylmalate/(R)-2-methylmalate dehydratase small subunit: leuD.
(3) 2-Methylmaleate => D-erythro-3-Methylmalate. 2-Methylmaleate + H2O <=> D-erythro-3-Methylmalate (R03898, EC 4.2.1.35). Catalysed by 3-isopropylmalate/(R)-2-methylmalate dehydratase large subunit: leuC; 3-isopropylmalate/(R)-2-methylmalate dehydratase small subunit: leuD.
(4) D-erythro-3-Methylmalate => 2-Oxobutanoate. 2-Oxobutanoate + CO2 + NADH + H+ <=> D-erythro-3-Methylmalate + NAD+ (R00994, EC 1.1.1.85). Catalysed by 3-isopropylmalate dehydrogenase: leuB, NQZ71_22665, NQZ71_22685.

Further reactions
* L-Aspartate => 4-Phospho-L-aspartate. ATP + L-Aspartate <=> ADP + 4-Phospho-L-aspartate (R00480, EC 2.7.2.4). Catalysed by aspartate kinase: NQZ71_07225, dapG (NQZ71_14615), NQZ71_19140.
* 4-Phospho-L-aspartate => L-Aspartate 4-semialdehyde. L-Aspartate 4-semialdehyde + Orthophosphate + NADP+ <=> 4-Phospho-L-aspartate + NADPH + H+ (R02291, EC 1.2.1.11). Catalysed by aspartate-semialdehyde dehydrogenase: asd (NQZ71_14620).
* Links 2-Oxoglutarate + L-Phenylalanine and L-Glutamate + Phenylpyruvate. L-Phenylalanine + 2-Oxoglutarate <=> Phenylpyruvate + L-Glutamate (R00694, EC 2.6.1.1). Catalysed by aspartate aminotransferase: NQZ71_09400.
* Links 2-Oxoglutarate + L-Tyrosine and L-Glutamate + 3-(4-Hydroxyphenyl)pyruvate. L-Tyrosine + 2-Oxoglutarate <=> 3-(4-Hydroxyphenyl)pyruvate + L-Glutamate (R00734, EC 2.6.1.1). Catalysed by aspartate aminotransferase: NQZ71_09400.
* 2-Oxoglutarate => Succinyl-CoA. 2-Oxoglutarate + CoA + NAD+ <=> Succinyl-CoA + CO2 + NADH + H+ (R08549, EC 1.2.1.105). Catalysed by 2-oxoglutarate dehydrogenase E1 component: NQZ71_12685; dihydrolipoyl dehydrogenase: lpdA (NQZ71_08795), lpdA (NQZ71_11450), lpdA (NQZ71_15580); 2-oxoglutarate dehydrogenase E2 component (dihydrolipoamide succinyltransferase): odhB (NQZ71_12680).
* 2-Oxoadipate => Glutaryl-CoA. 2-Oxoadipate + CoA + NAD+ <=> Glutaryl-CoA + CO2 + NADH + H+ (R01933, EC 1.2.1.-). Catalysed by dihydrolipoyl dehydrogenase: lpdA; 2-oxoglutarate dehydrogenase E2 component (dihydrolipoamide succinyltransferase): odhB.
* 2-Oxoadipate <=> L-2-Aminoadipate. L-2-Aminoadipate + 2-Oxoglutarate <=> 2-Oxoadipate + L-Glutamate (R01939, EC 2.6.1.39). Catalysed by 2-aminoadipate transaminase: NQZ71_12860.
* Pyruvate => Acetyl-CoA. Pyruvate + CoA + NAD+ <=> Acetyl-CoA + CO2 + NADH + H+ (R00209, EC 1.2.1.104). Catalysed by pyruvate dehydrogenase E1 component subunit alpha: pdhA (NQZ71_15595); pyruvate dehydrogenase E1 component subunit beta: NQZ71_15590; dihydrolipoyl dehydrogenase: lpdA; pyruvate dehydrogenase E2 component (dihydrolipoyllysine-residue acetyltransferase): NQZ71_11445, NQZ71_15585.
* (S)-2-Acetolactate => (R)-Acetoin. (S)-2-Acetolactate <=> (R)-Acetoin + CO2 (R02948, EC 4.1.1.5). Catalysed by acetolactate decarboxylase: budA (NQZ71_19785).
* 3-Methyl-2-oxobutanoic acid => 2-Methylpropanoyl-CoA. 3-Methyl-2-oxobutanoic acid + CoA + NAD+ <=> 2-Methylpropanoyl-CoA + CO2 + NADH + H+ (R01210, EC 1.2.1.25). Catalysed by 2-oxoisovalerate dehydrogenase E1 component subunit alpha: NQZ71_08800; 2-oxoisovalerate dehydrogenase E1 component subunit beta: NQZ71_08805; dihydrolipoyl dehydrogenase: lpdA; 2-oxoisovalerate dehydrogenase E2 component (dihydrolipoyl transacylase): NQZ71_08810.
* 2-Oxobutanoate <=> (S)-2-Aminobutanoate. (S)-2-Aminobutanoate + 2-Oxoglutarate <=> 2-Oxobutanoate + L-Glutamate (R10991, EC 2.6.1.42). Catalysed by branched-chain amino acid aminotransferase: NQZ71_12405.
* (S)-3-Methyl-2-oxopentanoic acid => (S)-2-Methylbutanoyl-CoA. (S)-3-Methyl-2-oxopentanoic acid + CoA + NAD+ <=> (S)-2-Methylbutanoyl-CoA + CO2 + NADH + H+ (R03171, EC 1.2.1.25). Catalysed by 2-oxoisovalerate dehydrogenase E1 component subunit alpha: NQZ71_08800; 2-oxoisovalerate dehydrogenase E1 component subunit beta: NQZ71_08805; dihydrolipoyl dehydrogenase: lpdA; 2-oxoisovalerate dehydrogenase E2 component (dihydrolipoyl transacylase): NQZ71_08810.
* Oxaloacetate <=> L-Aspartate. L-Aspartate + 2-Oxoglutarate <=> Oxaloacetate + L-Glutamate (R00355, EC 2.6.1.1). Catalysed by aspartate aminotransferase: NQZ71_09400.
* alpha-Isopropylmalate => (2R,3S)-3-Isopropylmalate. (2R,3S)-3-Isopropylmalate <=> alpha-Isopropylmalate (R10170, EC 4.2.1.33). Catalysed by 3-isopropylmalate/(R)-2-methylmalate dehydratase large subunit: leuC; 3-isopropylmalate/(R)-2-methylmalate dehydratase small subunit: leuD.
* (2R,3S)-3-Isopropylmalate => 4-Methyl-2-oxopentanoate. (2R,3S)-3-Isopropylmalate + NAD+ <=> 4-Methyl-2-oxopentanoate + CO2 + NADH + H+ (R10052, EC 1.1.1.85). Catalysed by 3-isopropylmalate dehydrogenase: leuB, NQZ71_22665, NQZ71_22685.
* 4-Methyl-2-oxopentanoate <=> L-Leucine. L-Leucine + 2-Oxoglutarate <=> 4-Methyl-2-oxopentanoate + L-Glutamate (R01090, EC 2.6.1.42). Catalysed by branched-chain amino acid aminotransferase: NQZ71_12405.
* 4-Methyl-2-oxopentanoate => 3-Methylbutanoyl-CoA. 4-Methyl-2-oxopentanoate + CoA + NAD+ <=> 3-Methylbutanoyl-CoA + CO2 + NADH + H+ (R01651, EC 1.2.1.25). Catalysed by 2-oxoisovalerate dehydrogenase E1 component subunit alpha: NQZ71_08800; 2-oxoisovalerate dehydrogenase E1 component subunit beta: NQZ71_08805; dihydrolipoyl dehydrogenase: lpdA; 2-oxoisovalerate dehydrogenase E2 component (dihydrolipoyl transacylase): NQZ71_08810.
* L-Alanine <=> Pyruvate. L-Alanine + Glyoxylate <=> Pyruvate + Glycine (R00369, EC 2.6.1.-). Catalysed by 2-aminoadipate transaminase: NQZ71_12860.
* 2-(2'-Methylthio)ethylmalic acid <=> 3-(2'-Methylthio)ethylmalic acid (R08620, EC 4.2.1.170). Catalysed by 3-isopropylmalate/(R)-2-methylmalate dehydratase large subunit: leuC.
* Links 2-Oxo-5-methylthiopentanoic acid and Homomethionine. 2-Oxo-5-methylthiopentanoic acid + L-Amino acid <=> Homomethionine + 2-Oxo acid (R08622, EC 2.6.1.-). Catalysed by branched-chain amino acid aminotransferase: NQZ71_12405.
* 2-(3'-Methylthio)propylmalic acid <=> 3-(3'-Methylthio)propylmalic acid (R08624, EC 4.2.1.170). Catalysed by 3-isopropylmalate/(R)-2-methylmalate dehydratase large subunit: leuC.
* Links 2-Oxo-6-methylthiohexanoic acid and Dihomomethionine. 2-Oxo-6-methylthiohexanoic acid + L-Amino acid <=> Dihomomethionine + 2-Oxo acid (R08626, EC 2.6.1.-). Catalysed by branched-chain amino acid aminotransferase: NQZ71_12405.
* 2-(4'-Methylthio)butylmalic acid <=> 3-(4'-Methylthio)butylmalic acid (R08628, EC 4.2.1.170). Catalysed by 3-isopropylmalate/(R)-2-methylmalate dehydratase large subunit: leuC.
* 2-(5'-Methylthio)pentylmalic acid <=> 3-(5'-Methylthio)pentylmalic acid (R08634, EC 4.2.1.170). Catalysed by 3-isopropylmalate/(R)-2-methylmalate dehydratase large subunit: leuC.
* 2-(6'-Methylthio)hexylmalic acid <=> 3-(6'-Methylthio)hexylmalic acid (R08641, EC 4.2.1.170). Catalysed by 3-isopropylmalate/(R)-2-methylmalate dehydratase large subunit: leuC.
* 2-(7'-Methylthio)heptylmalic acid <=> 3-(7'-Methylthio)heptylmalic acid (R08645, EC 4.2.1.170). Catalysed by 3-isopropylmalate/(R)-2-methylmalate dehydratase large subunit: leuC.

Modules complete in this genome
* Valine/isoleucine biosynthesis, pyruvate => valine / 2-oxobutanoate => isoleucine (M00019)
* Ornithine biosynthesis, glutamate => ornithine (M00028)
* Citrate cycle, first carbon oxidation, oxaloacetate => 2-oxoglutarate (M00010)
* Citrate cycle, second carbon oxidation, 2-oxoglutarate => oxaloacetate (M00011)
* Leucine biosynthesis, 2-oxoisovalerate => 2-oxoisocaproate (M00432)
* Pyruvate oxidation, pyruvate => acetyl-CoA (M00307)

Related pathways
* Citrate cycle (TCA cycle); Arginine biosynthesis; Alanine, aspartate and glutamate metabolism; Glycine, serine and threonine metabolism; Cysteine and methionine metabolism; Valine, leucine and isoleucine biosynthesis; Lysine biosynthesis; Lysine degradation; Pyruvate metabolism; Propanoate metabolism; Methane metabolism
